Carnitine shuttle (peroxisomal) in Homo sapiens
Subsystem of Generic genome-scale metabolic model of Homo sapiens (QuantitativeBiology/ai-hackathon-humangem), a genome-scale metabolic model of Homo sapiens. It holds 8 reactions and 6 genes.

- L-carnitine [cytosol] + malonyl-carnitine [peroxisome] ⇌ L-carnitine [peroxisome] + malonyl-carnitine [cytosol]. L-carnitine to L-carnitine conversion, no gene assigned. PMID 14598172, 18406340, 6361812, 8132483, 1735445, 1988962, 2351134, 2355017, 7892212.
- CoA + malonyl-carnitine ⇌ L-carnitine + malonyl-CoA in the peroxisome. palmitoyl-CoA:L-carnitine O-palmitoyltransferase (EC 2.3.1.21), encoded by CPT1A or CPT1C or CPT1B. PMID 1735445, 1988962, 2355017, 6361812, 7892212.
- L-carnitine [cytosol] + O-acetylcarnitine [peroxisome] ⇌ L-carnitine [peroxisome] + O-acetylcarnitine [cytosol]. carnitine O-acetyltransferase (L-carnitine) (EC 2.3.1.-), encoded by CRAT. PMID 14598172, 1735445, 18406340, 1988962, 2351134, 2355017, 6361812, 7892212, 8132483.
- CoA + O-acetylcarnitine ⇌ acetyl-CoA + L-carnitine in the peroxisome. Acetyl-CoA:carnitine O-acetyltransferase (EC 2.3.1.7), encoded by CRAT. PMID 2351134, 12562770, 14598172, 2351134, 6361812, 8132483.
- L-carnitine [cytosol] + L-octanoylcarnitine [peroxisome] ⇌ L-carnitine [peroxisome] + L-octanoylcarnitine [cytosol]. solute carrier (L-carnitine), encoded by SLC25A20. PMID 14598172, 18406340, 6361812, 8132483, 1735445, 1988962, 2351134, 2355017, 7892212.
- CoA + L-octanoylcarnitine ⇌ L-carnitine + octanoyl-CoA in the peroxisome. Octanoyl-CoA:L-carnitine O-octanoyltransferase (EC 2.3.1.137), encoded by CROT. PMID 1735445, 1988962, 2355017, 6361812, 7892212.
- L-carnitine [cytosol] + O-propanoylcarnitine [peroxisome] ⇌ L-carnitine [peroxisome] + O-propanoylcarnitine [cytosol]. solute carrier (L-carnitine), encoded by SLC25A20.
- CoA + O-propanoylcarnitine ⇌ L-carnitine + propanoyl-CoA in the peroxisome. carnitine O-acetyltransferase (O-propanoylcarnitine) (EC 2.3.1.137), encoded by CRAT. PMID 2351134, 12562770.